Model Exported from COBRA Toolbox (emilpaulitz/PCM): Shikimate Pathway
Organism: an organism or community that the file does not name
7 reactions and 5 genes.

- 5-Enolpyruvyl-shikimate-3-phosphate → Orthophosphate + Chorismate in the chloroplast. 5-O-(1-Carboxyvinyl)-3-phosphoshikimate phosphate-lyase (chorismate-forming) (EC 4.2.3.5), no gene assigned.
- H2O, water + Phosphoenolpyruvate + Erythrose 4-phosphate ⇌ Orthophosphate + 3-Deoxy-D-arabino-heptulosonate-7-phosphate in the chloroplast. Phosphoenolpyruvate:D-erythrose-4-phosphate C-(1-carboxyvinyl)transferase (phosphate hydrolysing, 2-carboxy-2-oxoethyl-forming) (EC 2.5.1.54), encoded by LOC112286874 or LOC112288947.
- 3-Deoxy-D-arabino-heptulosonate-7-phosphate → Orthophosphate + 3-Dehydroquinate in the chloroplast. 2-Dehydro-3-deoxy-D-arabino-heptonate 7-phosphate phosphate-lyase (cyclyzing) (EC 4.2.3.4), encoded by LOC112290599 or lcl_NC_037265.1_prot_XP_024392816.1_1509.
- 3-Dehydroquinate ⇌ H2O, water + 3-Dehydroshikimate in the chloroplast. 3-dehydroquinate hydro-lyase (EC 4.2.1.10), no gene assigned.
- NADPH + H+, proton + 3-Dehydroshikimate → NADP+ + Shikimate in the chloroplast. shikimate:NADP+ 3-oxidoreductase (EC 1.1.1.25, 1.1.1.282), no gene assigned.
- Adenosine 5-triphosphate + Shikimate → Adenosine 5-diphosphate + H+, proton + Shikimate 3-phosphate in the chloroplast. SA kinase (EC 2.7.1.71), encoded by LOC112290659.
- Phosphoenolpyruvate + Shikimate 3-phosphate ⇌ Orthophosphate + 5-Enolpyruvyl-shikimate-3-phosphate in the chloroplast. phosphoenolpyruvate:3-phosphoshikimate 5-O-(1-carboxyvinyl)-transferase (EC 2.5.1.19), no gene assigned.

Genes: LOC112286874, LOC112288947, LOC112290599, lcl_NC_037265.1_prot_XP_024392816.1_1509, LOC112290659